One subsystem of KBase model GCF_001688625.1, a genome-scale metabolic model of Flavonifractor plautii: 3 reactions and 3 genes.
The model file names no subsystems; reactions are grouped by the subsystem or pathway that their identifiers have in BiGG, VMH, KEGG or MetaCyc, so a group may be only a fragment of its pathway.

1. UDP-N-acetylmuramate:L-alanine ligase (ADP-forming), EC 6.3.2.8
   ATP + L-Alanine + UDP-MurNAc => ADP + Phosphate + H+ + UDP-N-acetylmuramoyl-L-alanine  (cytosol)
   Genes: A4U99_RS05395

2. UDP-N-acetylmuramoyl-L-alanine:D-glutamate ligase(ADP-forming), EC 6.3.2.9
   ATP + D-Glutamate + UDP-N-acetylmuramoyl-L-alanine => ADP + Phosphate + H+ + UDP-N-acetylmuramoyl-L-alanyl-D-glutamate  (cytosol)
   Genes: A4U99_RS09435

3. glutamate racemase, EC 5.1.1.3
   L-Glutamate <=> D-Glutamate  (cytosol)
   Genes: A4U99_RS03430

Genes: A4U99_RS05395, A4U99_RS09435, A4U99_RS03430

Subsystem: D-Glutamine and D-glutamate metabolism